bin41.mdl (vicru93/Community-scale-metabolic-modelling-in-AD): Transport, Vacuolar
Organism: an organism or community that the file does not name
3 reactions and 2 genes.
The model file names no subsystems; reactions are grouped by the subsystem or pathway that their identifiers have in BiGG, VMH, KEGG or MetaCyc, so a group may be only a fragment of its pathway.

1. Aspartate-H+ symport (rxn05217_c0)
   L-Aspartate [extracellular space] + H+ [extracellular space] <=> L-Aspartate [cytosol] + H+ [cytosol]
   Genes: bin41_SPAdes_re-assembly_contigs.fa_assembly.RAST.CDS.1615 and bin41_SPAdes_re-assembly_contigs.fa_assembly.RAST.CDS.608

2. GLUt2 (rxn05297_c0)
   L-Glutamate [extracellular space] + H+ [extracellular space] <=> L-Glutamate [cytosol] + H+ [cytosol]
   Genes: bin41_SPAdes_re-assembly_contigs.fa_assembly.RAST.CDS.1615 and bin41_SPAdes_re-assembly_contigs.fa_assembly.RAST.CDS.608

3. H2Ot5 (rxn05319_c0)
   H2O [extracellular space] <=> H2O [cytosol]